Anaplerotic Reactions in an organism or community that the file does not name
Subsystem of E_lenta (cdanielmachado/carveme_paper), a genome-scale metabolic model of an organism or community that the file does not name. It holds 3 reactions and 5 genes.
The model file names no subsystems; reactions are grouped by the subsystem or pathway that their identifiers have in BiGG, VMH, KEGG or MetaCyc, so a group may be only a fragment of its pathway.

reaction | equation | compartment | EC | gene rule | PMID
Inorganic diphosphatase | H2O + Diphosphate => H+ + 2 Phosphate | cytosol | 3.6.1.1 | ACV54211_1 or ACV54560_1 or ACV54699_1 or ACV54925_1 | -
Inorganic triphosphatase | H2O + Inorganic triphosphate => H+ + Phosphate + Diphosphate | cytosol | 3.6.1.25 | ACV54560_1 or ACV54699_1 | -
Phosphoenolpyruvate carboxylase | CO2 + H2O + Phosphoenolpyruvate => H+ + Oxaloacetate + Phosphate | cytosol | 4.1.1.31 | ACV56916_1 | -